Biosynthesis of unsaturated fatty acids in Saccharomyces cerevisiae S288C
Subsystem of The Consensus Genome-Scale Metabolic Model of Yeast (hongzhonglu/digital_cell_course), a genome-scale metabolic model of Saccharomyces cerevisiae S288C. It holds 10 reactions and 4 genes.

- H+ + NADPH + trans-but-2-enoyl-ACP => NADP(+) + butanoyl-ACP in the mitochondrion. enoyl-ACP reductase (butanoyl-ACP) (EC 1.3.1.104), encoded by ETR1 [YBR026C]. PMID 11509667.
- H+ + NADPH + trans-hex-2-enoyl-ACP => NADP(+) + hexanoyl-ACP in the mitochondrion. enoyl-ACP reductase (hexanoyl-ACP) (EC 1.3.1.104), encoded by ETR1 [YBR026C]. PMID 11509667.
- H+ + NADPH + trans-oct-2-enoyl-ACP => NADP(+) + octanoyl-ACP in the mitochondrion. enoyl-ACP reductase (octanoyl-ACP) (EC 1.3.1.104), encoded by ETR1 [YBR026C]. PMID 11509667.
- malonyl-CoA + H+ + stearoyl-CoA => CO2 + CoA + 3-oxoicosanoyl-CoA in the endoplasmic reticulum membrane. elongase II or III (3-oxoicosanoyl-CoA) (EC 2.3.1.199), encoded by ELO2 [YCR034W] or ELO3 [YLR372W]. PMID 22345606.
- malonyl-CoA + H+ + icosanoyl-CoA => CO2 + CoA + 3-oxodocosanoyl-CoA in the endoplasmic reticulum membrane. elongase II or III (3-oxodocosanoyl-CoA) (EC 2.3.1.199), encoded by ELO2 [YCR034W] or ELO3 [YLR372W]. PMID 22345606.
- malonyl-CoA + H+ + docosanoyl-CoA => CO2 + CoA + 3-oxotetracosanoyl-CoA in the endoplasmic reticulum membrane. elongase II or III (3-oxotetracosanoyl-CoA) (EC 2.3.1.199), encoded by ELO2 [YCR034W] or ELO3 [YLR372W]. PMID 22345606.
- malonyl-CoA + H+ + tetracosanoyl-CoA => CO2 + CoA + 3-oxohexacosanoyl-CoA in the endoplasmic reticulum membrane. elongase III (3-oxohexacosanoyl-CoA) (EC 2.3.1.199), encoded by ELO3 [YLR372W]. PMID 22345606.
- H+ + palmitoyl-CoA + oxygen + NADH => 2 H2O + palmitoleoyl-CoA(4-) + NAD in the endoplasmic reticulum membrane. palmitoyl-CoA desaturase (n-C16:0CoA -> n-C16:1CoA), ER membrane (EC 1.14.19.1), encoded by OLE1 [YGL055W]. PMID 22345606.
- H+ + stearoyl-CoA + oxygen + NADH => 2 H2O + NAD + oleoyl-CoA in the endoplasmic reticulum membrane. stearoyl-CoA desaturase (n-C18:0CoA -> n-C18:1CoA), ER membrane (EC 1.14.19.1), encoded by OLE1 [YGL055W]. PMID 22345606.
- H2O + trans-2,cis-9-octadecadienoyl-CoA => CoA + H+ + (9Z,12Z)-octadecadienoate in the cytoplasm. palmitoyl-CoA hydrolase (EC 3.1.2.-, 3.1.2.2), no gene assigned. metabolites observed in metabolomics data (PR #156)

Genes: ETR1, ELO2, ELO3, OLE1